AGORA2 Streptococcus mutans TCI 153: Glycine, serine, alanine, and threonine metabolism
Organism: Streptococcus mutans TCI 153
14 reactions and 26 genes.

- L-aspartate + ATP → 4-Phospho-L-aspartate + ADP in the cytosol. aspartate kinase, irreversible, encoded by K7M_RS0107915 or (WP_002279717.1 or K7M_RS0103005).
- L-Aspartate 4-semialdehyde + Nicotinamide adenine dinucleotide phosphate + hydrogenphosphate ⇌ 4-Phospho-L-aspartate + proton + Nicotinamide adenine dinucleotide phosphate - reduced in the cytosol. aspartate-semialdehyde dehydrogenase (EC 1.2.1.11), encoded by (WP_019805219.1 or K7M_RS0104430) or (K7M_RS0104430 or WP_019805219.1).
- Choline + Nicotinamide adenine dinucleotide → betaine aldehyde + proton + Nicotinamide adenine dinucleotide - reduced in the cytosol. choline dehydrogenase (EC 1.1.1.-, 1.1.1.1), encoded by K7M_RS0100695 or K7M_RS0108370.
- S-Aminomethyldihydrolipoylprotein + 5,6,7,8-Tetrahydrofolate → Dihydrolipolprotein + 5,10-Methylenetetrahydrofolate + Ammonium in the cytosol. glycine cleavage complex (EC 2.1.2.10), encoded by K7M_RS0100200 or WP_002263127.1.
- Dihydrolipolprotein + Nicotinamide adenine dinucleotide → proton + Lipoylprotein + Nicotinamide adenine dinucleotide - reduced in the cytosol. glycine-cleavage complex (EC 1.8.1.4), encoded by WP_002263116.1 or WP_002309918.1.
- L-serine + 5,6,7,8-Tetrahydrofolate ⇌ Glycine + Water + 5,10-Methylenetetrahydrofolate in the cytosol. Glycine Hydroxymethyltransferase, Reversible (EC 2.1.2.1), encoded by K7M_RS0104900 or WP_002262258.1.
- L-homoserine + Nicotinamide adenine dinucleotide ⇌ L-Aspartate 4-semialdehyde + proton + Nicotinamide adenine dinucleotide - reduced in the cytosol. homoserine dehydrogenase (NADH) (EC 1.1.1.3), encoded by (K7M_RS0104320 or WP_002289920.1) or (K7M_RS0104320 or WP_002289920.1).
- L-homoserine + Nicotinamide adenine dinucleotide phosphate ⇌ L-Aspartate 4-semialdehyde + proton + Nicotinamide adenine dinucleotide phosphate - reduced in the cytosol. homoserine dehydrogenase (NADPH) (EC 1.1.1.3), encoded by (WP_002289920.1 or K7M_RS0104320) or (WP_002289920.1 or K7M_RS0104320).
- ATP + L-homoserine → ADP + proton + O-phosphonato-L-homoserine(2-) in the cytosol. homoserine kinase (EC 2.7.1.39), encoded by thrB or K7M_RS0104325.
- Water + O-phosphonato-L-homoserine(2-) → hydrogenphosphate + L-threonine in the cytosol. Threonine Synthase (EC 4.2.3.1), encoded by K7M_RS0100345 or thrC.
- L-threonine → 2-Oxobutanoate + Ammonium in the cytosol. L-Threonine Deaminase (EC 4.3.1.19), encoded by K7M_RS0101005 or WP_002262759.1.
- 3-Phospho-D-glycerate + Nicotinamide adenine dinucleotide ⇌ 3-phosphonatooxypyruvate(3-) + proton + Nicotinamide adenine dinucleotide - reduced in the cytosol. 3-Phospho-D-glycerateNAD+ 2-oxidoreductase (EC 1.1.1.95), encoded by WP_002262691.1 or K7M_RS0107465.
- 3-phosphonatooxypyruvate(3-) + L-glutamate → 2-Oxoglutarate + O-Phospho-L-serine in the cytosol. Phosphoserine Transaminase (EC 2.6.1.52), encoded by WP_002262688.1 or K7M_RS0107485.
- Water + O-Phospho-L-serine → hydrogenphosphate + L-serine in the cytosol. Phosphoserine Phosphatase (L-Serine) (EC 3.1.3.3), encoded by K7M_RS0105765.